Urea cycle in Streptococcus pneumoniae 2080913
Subsystem of AGORA2 Streptococcus pneumoniae 2080913, a genome-scale metabolic model of Streptococcus pneumoniae 2080913, version 2.01. It holds 4 reactions and 2 genes.

- L-Glutamate 5-semialdehyde => 1-Pyrroline-5-carboxylate + H2O + H+ in the cytosol. L-Glutamate 5-Semialdehyde Dehydratase (Spontaneous), no gene assigned. Rhea 28237; KEGG R03314; MetaNetX MNXR99897.
- Carbamoyl phosphate + Ornithine <=> L-citrulline + H+ + phosphate in the cytosol. ornithine carbamoyltransferase (EC 2.1.3.3), encoded by 914145.3.2054_21.peg. MetaNetX MNXR51003.
- H+ + Ornithine => CO2 + Putrescine in the cytosol. Ornithine Decarboxylase (EC 4.1.1.17), no gene assigned. Rhea 22967; KEGG R00670; MetaNetX MNXR102209.
- S-Adenosylmethioninamine + Putrescine => 5-Methylthioadenosine + H+ + Spermidine in the cytosol. Spermidine Synthase (EC 2.5.1.16), encoded by AMCSP17_RS07490. KEGG R01920; MetaNetX MNXR95860.